Organism: Caenorhabditis elegans
Category: Metabolic

Steps:
1. NADH + Dihydroxyacetone phosphate + Hydrogen Ion => NAD + Glycerol 3-phosphate; catalysed by Glycerol-3-phosphate dehydrogenase [NAD(+)], cytoplasmic (gpdh-2)
2. Palmitoleyl-CoA + Glycerol 3-phosphate => Coenzyme A + LPA(16:1(9Z)/0:0); catalysed by Probable glycerol-3-phosphate acyltransferase, mitochondrial (acl-6)
3. Transport: LPA(16:1(9Z)/0:0) [Mitochondrial Outer Membrane] => LPA(16:1(9Z)/0:0) [Endoplasmic Reticulum Membrane]
4. LPA(16:1(9Z)/0:0) + Isoheptadecanoyl-CoA => Coenzyme A + PA(16:1(9Z)/i-17:0); catalysed by Putative 1-acyl-sn-glycerol-3-phosphate acyltransferase acl-1 (acl-1)
5. Water + PA(16:1(9Z)/i-17:0) => DG(16:1(9Z)/i-17:0/0:0) + Phosphate; catalysed by LiPIN (Mammalian lipodystrophy associated) homolog (lpin-1)
6. DG(16:1(9Z)/i-17:0/0:0) + Eicosatetraenoyl-CoA => Coenzyme A + TG(16:1(9Z)/i-17:0/20:4(8Z,11Z,14Z,17Z)); catalysed by O-acyltransferase (mboa-2)

Linked pathways:
Glycolysis via Dihydroxyacetone phosphate

Proteins:
Probable glycerol-3-phosphate dehydrogenase 2 (gpdh-2, P34517); O-acyltransferase (mboa-2, Q9NCE1); LiPIN (Mammalian lipodystrophy associated) homolog (lpin-1, Q9XXT5); Putative 1-acyl-sn-glycerol-3-phosphate acyltransferase acl-1 (acl-1, Q93841); Probable glycerol-3-phosphate acyltransferase, mitochondrial (acl-6, Q22949)

Metabolites:
Coenzyme A; DG(16:1(9Z)/i-17:0/0:0); Dihydroxyacetone phosphate; Eicosatetraenoyl-CoA; Glycerol 3-phosphate; Hydrogen Ion; Isoheptadecanoyl-CoA; LPA(16:1(9Z)/0:0); NAD; NADH; PA(16:1(9Z)/i-17:0); Palmitoleyl-CoA; Phosphate; TG(16:1(9Z)/i-17:0/20:4(8Z,11Z,14Z,17Z)); Water

Summary:
A triglyceride (TG, triacylglycerol, TAG, or triacylglyceride) is an ester derived from glycerol and three fatty acids. Triglycerides are the main constituents of body fat in humans and other animals, as well as vegetable fat (Wikipedia). De novo biosynthesis of triglycerides is also known as the phosphatidic acid pathway. All membrane-localized enzymes are coloured dark green in the image. First, dihydroxyacetone phosphate (or glycerone phosphate) from glycolysis is used by the cytoplasmic enzyme glycerol-3-phosphate dehydrogenase [NAD(+)] to synthesize sn-glycerol 3-phosphate. Second, the mitochondrial outer membrane enzyme glycerol-3-phosphate acyltransferase esterifies an acyl-group to the sn-1 position of sn-glycerol 3-phosphate to form 1-acyl-sn-glycerol 3-phosphate (lysophosphatidic acid or LPA). The next three steps are localized to the endoplasmic reticulum membrane. The enzyme 1-acyl-sn-glycerol-3-phosphate acyltransferase converts LPA into phosphatidic acid (1,2-diacyl-sn-glycerol 3-phosphate) by esterifying an acyl-group to the sn-2 position of the glycerol backbone. Next, phosphatidate phosphatase catalyzes the conversion of phosphatidic acid into diacylglycerol. Last, the enzyme diacylglycerol O-acyltransferase synthesizes triacylglycerol from diacylglycerol and a fatty acyl-CoA.

References:
PMID 8944226, PMID 28978773, PMID 26121959

Pathway: De Novo Triacylglycerol Biosynthesis TG(16:1(9Z)/i-17:0/20:4(8Z,11Z,14Z,17Z)) (SMP0085869, PW086888)